One subsystem of SRR9219822.asm1 (Gibbons-Lab/2021_microbiome_course_data), a genome-scale metabolic model of an organism or community that the file does not name: 221 reactions and 260 genes (part 2 of 2).
The model file names no subsystems; reactions are grouped by the subsystem or pathway that their identifiers have in BiGG, VMH, KEGG or MetaCyc, so a group may be only a fragment of its pathway.

114. Tripeptide transport
   ATP [cytosol] + H2O [cytosol] + Lysine-glutamine-glycine tripeptide [extracellular space] → ADP [cytosol] + H+ [cytosol] + Lysine-glutamine-glycine tripeptide [cytosol] + Phosphate [cytosol]
   Genes: k141_239_62

115. L lysine transport out via proton antiport reversible
   H+ [extracellular space] + L-Lysine [cytosol] → H+ [cytosol] + L-Lysine [extracellular space]
   Genes: k141_133_1 or k141_84_56

116. MALTHPabc
   ATP [cytosol] + H2O [cytosol] + Maltoheptaose [extracellular space] → ADP [cytosol] + H+ [cytosol] + Maltoheptaose [cytosol] + Phosphate [cytosol]
   Genes: k141_207_54 and k141_248_8

117. Maltohexaose transport via ABC system
   ATP [cytosol] + H2O [cytosol] + Maltohexaose [extracellular space] → ADP [cytosol] + H+ [cytosol] + Maltohexaose [cytosol] + Phosphate [cytosol]
   Genes: k141_207_54 and k141_248_8 and k141_248_9

118. Maltotriose transport via ABC system, EC 3.6.3
   ATP [cytosol] + H2O [cytosol] + Maltotriose [extracellular space] → ADP [cytosol] + H+ [cytosol] + Maltotriose [cytosol] + Phosphate [cytosol]
   Genes: (k141_248_10 and k141_248_8) or (k141_207_54 and k141_248_8 and k141_248_9) or (k141_248_10 and k141_248_8 and k141_248_9)

119. Maltose transport via ABC system, EC 3.6.3.19
   ATP [cytosol] + H2O [cytosol] + Maltose [extracellular space] → ADP [cytosol] + H+ [cytosol] + Maltose [cytosol] + Phosphate [cytosol]
   Genes: k141_202_109 or k141_207_54 or k141_248_8 or (k141_202_109 and k141_248_9) or (k141_207_54 and k141_248_8) or (k141_248_10 and k141_248_8) or (k141_248_8 and k141_248_9) or (k141_202_108 and k141_202_110 and k141_248_8) or (k141_248_10 and k141_248_8 and k141_248_9)

120. Maltose transport via PEP:Pyr PTS
   Maltose [extracellular space] + Phosphoenolpyruvate [cytosol] → Maltose 6'-phosphate [cytosol] + Pyruvate [cytosol]
   Genes: (k141_298_22 and k141_315_14) or (k141_305_59 and k141_315_15) or (k141_227_15 and k141_239_76 and k141_315_14)

121. L malate reversible transport via proton symport
   H+ [extracellular space] + L-Malate [extracellular space] → H+ [cytosol] + L-Malate [cytosol]
   Genes: k141_163_10 or k141_316_8 or k141_38_63

122. Namalate symporter
   L-Malate [extracellular space] + Sodium [extracellular space] → L-Malate [cytosol] + Sodium [cytosol]
   Genes: k141_163_10

123. Na+/malate symporter
   L-Malate [extracellular space] + Sodium [extracellular space] → L-Malate [periplasm] + Sodium [periplasm]
   Genes: k141_308_111

124. D-mannose transport via PEP:Pyr PTS
   D-Mannose [extracellular space] + Phosphoenolpyruvate [cytosol] → D-Mannose 6-phosphate [cytosol] + Pyruvate [cytosol]
   Genes: (k141_0_55 and k141_277_3) or (k141_13_37 and k141_86_38) or (k141_161_23 and k141_315_14) or (k141_163_124 and k141_315_14) or (k141_163_125 and k141_315_14) or (k141_163_126 and k141_315_14) or (k141_163_126 and k141_86_36) or (k141_0_55 and k141_149_35 and k141_157_11) or (k141_13_37 and k141_13_38 and k141_13_39) or (k141_161_23 and k141_227_15 and k141_315_14) or (k141_13_38 and k141_13_39 and k141_57_2 and k141_86_35) or (k141_163_124 and k141_163_126 and k141_57_3 and k141_86_36)

125. Melibiose transport via ABC system (import)
   ATP [cytosol] + H2O [cytosol] + Melibiose [extracellular space] → ADP [cytosol] + H+ [cytosol] + Melibiose [cytosol] + Phosphate [cytosol]
   Genes: k141_248_10 and k141_248_8 and k141_248_9

126. D-methionine transport via ABC system
   ATP [cytosol] + H2O [cytosol] + D-Methionine [extracellular space] → ADP [cytosol] + H+ [cytosol] + D-Methionine [cytosol] + Phosphate [cytosol]
   Genes: (k141_295_14 and k141_295_15) or (k141_144_33 and k141_247_97 and k141_247_98) or (k141_175_6 and k141_295_14 and k141_295_15) or (k141_295_13 and k141_295_14 and k141_295_15)

127. L-Methionine S-oxide transport via ABC system
   ATP [cytosol] + H2O [cytosol] + L-Methionine Sulfoxide [extracellular space] → ADP [cytosol] + H+ [cytosol] + L-Methionine Sulfoxide [cytosol] + Phosphate [cytosol]
   Genes: k141_295_14 or (k141_295_13 and k141_295_14)

128. L-Methionine R-oxide transport via ABC system
   ATP [cytosol] + H2O [cytosol] + L-methionine-R-sulfoxide [extracellular space] → ADP [cytosol] + H+ [cytosol] + L-methionine-R-sulfoxide [cytosol] + Phosphate [cytosol]
   Genes: k141_295_14 or (k141_295_13 and k141_295_14)

129. L methionine R oxide transport via ABC system
   ATP [cytosol] + H2O [cytosol] + L methionine R oxide [extracellular space] → ADP [cytosol] + H+ [cytosol] + L methionine R oxide [cytosol] + Phosphate [cytosol]
   Genes: (k141_144_33 and k141_247_97 and k141_247_98) or (k141_295_13 and k141_295_14 and k141_295_15)

130. L methionine S oxide transport via ABC system
   ATP [cytosol] + H2O [cytosol] + L Methionine S oxide [extracellular space] → ADP [cytosol] + H+ [cytosol] + L Methionine S oxide [cytosol] + Phosphate [cytosol]
   Genes: (k141_144_33 and k141_247_97 and k141_247_98) or (k141_295_13 and k141_295_14 and k141_295_15)

131. L-methionine transport via ABC system
   ATP [cytosol] + H2O [cytosol] + L-Methionine [extracellular space] → ADP [cytosol] + H+ [cytosol] + L-Methionine [cytosol] + Phosphate [cytosol]
   Genes: k141_228_119 or k141_247_97 or k141_247_98 or k141_295_14 or k141_308_73 or (k141_295_13 and k141_295_14) or (k141_295_14 and k141_295_15) or (k141_144_33 and k141_247_97 and k141_247_98) or (k141_175_6 and k141_295_14 and k141_295_15) or (k141_295_13 and k141_295_14 and k141_295_15)

132. Mannitol transport via PEP:Pyr PTS
   D-Mannitol [extracellular space] + Phosphoenolpyruvate [cytosol] → D-Mannitol 1-phosphate [cytosol] + Pyruvate [cytosol]
   Genes: (k141_202_164 and k141_262_5) or (k141_262_5 and k141_315_14) or (k141_202_164 and k141_262_5 and k141_309_2 and k141_315_14)

133. Methanesulfonate transport via ABC system
   ATP [cytosol] + H2O [cytosol] + Methanesulfonate [extracellular space] → ADP [cytosol] + H+ [cytosol] + Methanesulfonate [cytosol] + Phosphate [cytosol]
   Genes: k141_22_26 and k141_274_21

134. NADH: quinone oxidoreductas, NQR-type
   4 H+ [cytosol] + Sodium [cytosol] + Nicotinamide adenine dinucleotide - reduced [cytosol] + Ubiquinone-8 [cytosol] → 3 H+ [periplasm] + Sodium [periplasm] + Nicotinamide adenine dinucleotide [cytosol] + Ubiquinol-8 [cytosol]
   Genes: k141_239_65

135. Sodium proton antiporter (H:NA is 2)
   2 H+ [extracellular space] + Sodium [cytosol] → 2 H+ [cytosol] + Sodium [extracellular space]
   Genes: k141_144_1 or k141_202_13 or (k141_144_29 and k141_202_13)

136. Nitrate transport in via proton symport
   H+ [extracellular space] + Nitrate [extracellular space] → H+ [cytosol] + Nitrate [cytosol]
   Genes: k141_165_35 or k141_60_12

137. Octadecanoate transport via proton symport
   H+ [periplasm] + Octadecanoate (n-C18:0) [periplasm] → H+ [cytosol] + Octadecanoate (n-C18:0) [cytosol]
   Genes: k141_147_14

138. Octadecenoate transport via proton symport
   H+ [periplasm] + Octadecenoate (n-C18:1) [periplasm] → H+ [cytosol] + Octadecenoate (n-C18:1) [cytosol]
   Genes: k141_147_14

139. L phenylalanine reversible transport via proton symport
   H+ [extracellular space] + L-Phenylalanine [extracellular space] → H+ [cytosol] + L-Phenylalanine [cytosol]
   Genes: k141_23_12 or k141_306_2

140. Phosphate transport via ABC system, EC 3.6.3.27
   ATP [cytosol] + H2O [cytosol] + Phosphate [extracellular space] → ADP [cytosol] + H+ [cytosol] + 2 Phosphate [cytosol]
   Genes: k141_150_2 or k141_202_85 or k141_24_24 or k141_24_25 or k141_24_26 or (k141_24_24 and k141_24_26) or (k141_24_25 and k141_24_26) or (k141_24_26 and k141_308_72) or (k141_202_85 and k141_202_86 and k141_24_26) or (k141_202_86 and k141_24_24 and k141_24_26) or (k141_24_24 and k141_24_25 and k141_24_26)

141. Phosphate transport in/out via three Na+ symporter
   3 Sodium [extracellular space] + Phosphate [extracellular space] → 3 Sodium [cytosol] + Phosphate [cytosol]
   Genes: k141_185_3

142. Diphosphate transport in via ABC system
   ATP [cytosol] + H2O [cytosol] + Diphosphate [extracellular space] → ADP [cytosol] + H+ [cytosol] + Phosphate [cytosol] + Diphosphate [cytosol]
   Genes: k141_202_85 and k141_202_86 and k141_24_26

143. Diphosphate transporter,
   H+ [extracellular space] + Diphosphate [extracellular space] → H+ [cytosol] + Diphosphate [cytosol]
   Genes: k141_150_2

144. Tripeptide Opp3 transport
   ATP [cytosol] + H2O [cytosol] + Proline-histidine-glutamine tripeptide [extracellular space] → ADP [cytosol] + H+ [cytosol] + Phosphate [cytosol] + Proline-histidine-glutamine tripeptide [cytosol]
   Genes: k141_152_6 and k141_152_7 and k141_152_8 and k141_152_9 and k141_308_50

145. L-proline transport via ABC system
   ATP [cytosol] + H2O [cytosol] + L-Proline [extracellular space] → ADP [cytosol] + H+ [cytosol] + Phosphate [cytosol] + L-Proline [cytosol]
   Genes: k141_228_119 or k141_247_97 or k141_247_98 or k141_280_18 or k141_308_73 or k141_72_14 or (k141_72_13 and k141_72_14) or (k141_81_22 and k141_81_23)

146. Putrescine transport via ABC system, EC 3.6.3.31
   ATP [cytosol] + H2O [cytosol] + Putrescine [extracellular space] → ADP [cytosol] + H+ [cytosol] + Phosphate [cytosol] + Putrescine [cytosol]
   Genes: k141_153_30 or k141_227_40 or k141_308_22 or (k141_227_37 and k141_227_38 and k141_227_40) or (k141_227_37 and k141_227_38 and k141_227_40 and k141_308_21) or (k141_227_37 and k141_308_20 and k141_308_21 and k141_308_22) or (k141_227_38 and k141_227_39 and k141_227_40 and k141_308_23)

147. Agmatine/putrescine antiporter (periplasm)
   Agmatine [periplasm] + Putrescine [cytosol] ⇌ Agmatine [cytosol] + Putrescine [periplasm]
   Genes: k141_180_17

148. Riboflavin transport in via proton symport
   H+ [extracellular space] + Riboflavin C17H20N4O6 [extracellular space] → H+ [cytosol] + Riboflavin C17H20N4O6 [cytosol]
   Genes: k141_271_9

149. L-rhamnose transport (ATP-dependent)
   ATP [cytosol] + H2O [cytosol] + L-Rhamnose [extracellular space] → ADP [cytosol] + H+ [cytosol] + Phosphate [cytosol] + L-Rhamnose [cytosol]
   Genes: k141_152_7 and k141_242_6 and k141_242_7

150. Salicin transport via PEP:Pyr PTS
   Phosphoenolpyruvate [cytosol] + Salicin [extracellular space] → Pyruvate [cytosol] + Salicin 6-phosphate [cytosol]
   Genes: k141_315_14 or (k141_315_14 and k141_81_54)

151. SALCt
   Salicylate [extracellular space] ⇌ Salicylate [cytosol]

152. Tripeptide transport
   ATP [cytosol] + H2O [cytosol] + Serine-glutamine-glycine tripeptide [extracellular space] → ADP [cytosol] + H+ [cytosol] + Phosphate [cytosol] + Serine-glutamine-glycine tripeptide [cytosol]
   Genes: k141_239_62 or (k141_152_6 and k141_152_7 and k141_152_8 and k141_152_9 and k141_308_50)

153. L-serine transport via ABC system (periplasm)
   ATP [cytosol] + H2O [cytosol] + L-Serine [periplasm] → ADP [cytosol] + H+ [cytosol] + Phosphate [cytosol] + L-Serine [cytosol]
   Genes: k141_202_113 and k141_202_114 and k141_202_115

154. L serine reversible transport via proton symport
   H+ [extracellular space] + L-Serine [extracellular space] → H+ [cytosol] + L-Serine [cytosol]
   Genes: k141_230_24 or k141_23_12 or k141_305_80 or k141_84_31

155. SKMt2
   H+ [extracellular space] + Shikimate [extracellular space] → H+ [cytosol] + Shikimate [cytosol]
   Genes: k141_316_3

156. Siderophore Mediated Iron Acquisition: Staphyloferrin B transport via ABC
   ATP [cytosol] + H2O [cytosol] + Iron bound extracellular staphyloferrin A [extracellular space] → ADP [cytosol] + Fe2+ [cytosol] + H+ [cytosol] + Phosphate [cytosol] + Staphyloferrin A [cytosol]
   Genes: k141_119_4 and k141_119_5 and k141_119_6 and k141_218_40

157. Siderophore Mediated Iron Acquisition: Staphyloferrin A export
   ATP [cytosol] + H2O [cytosol] + Staphyloferrin A [cytosol] → ADP [cytosol] + H+ [cytosol] + Phosphate [cytosol] + Staphyloferrin A [extracellular space]
   Genes: k141_218_38 and k141_218_40 and k141_77_50

158. Sulfate transport in via proton symport
   H+ [extracellular space] + Sulfate [extracellular space] → H+ [cytosol] + Sulfate [cytosol]
   Genes: k141_129_11

159. Spermidine transport via ABC system, EC 3.6.3.31
   ATP [cytosol] + H2O [cytosol] + Spermidine [extracellular space] → ADP [cytosol] + H+ [cytosol] + Phosphate [cytosol] + Spermidine [cytosol]
   Genes: k141_227_38 or k141_227_40 or (k141_227_37 and k141_227_38 and k141_227_40) or (k141_227_37 and k141_227_38 and k141_227_40 and k141_308_21) or (k141_227_37 and k141_308_20 and k141_308_21 and k141_308_22) or (k141_227_38 and k141_227_39 and k141_227_40 and k141_308_23)

160. Sucrose ABC transporter (periplasm)
   ATP [cytosol] + H2O [cytosol] + Sucrose [periplasm] → ADP [cytosol] + H+ [cytosol] + Phosphate [cytosol] + Sucrose [cytosol]
   Genes: k141_207_54 and k141_248_9

161. Sucrose transport via PEP:Pyr PTS
   Phosphoenolpyruvate [cytosol] + Sucrose [extracellular space] → Pyruvate [cytosol] + Sucrose 6-phosphate [cytosol]
   Genes: k141_252_11 or k141_315_14 or (k141_252_11 and k141_315_14) or (k141_315_14 and k141_315_26)

162. Sulfoacetate transport via ABC system
   ATP [cytosol] + H2O [cytosol] + Sulfoacetate [extracellular space] → ADP [cytosol] + H+ [cytosol] + Phosphate [cytosol] + Sulfoacetate [cytosol]
   Genes: k141_22_26 and k141_274_21

163. Sulfate transport via ABC system, EC 3.6.3.25
   ATP [cytosol] + H2O [cytosol] + Sulfate [extracellular space] → ADP [cytosol] + H+ [cytosol] + Phosphate [cytosol] + Sulfate [cytosol]
   Genes: k141_315_19 or (k141_306_45 and k141_308_118) or (k141_306_45 and k141_315_20) or (k141_308_117 and k141_308_118) or (k141_308_117 and k141_315_20) or (k141_0_19 and k141_315_19 and k141_315_20 and k141_315_21)

164. Sulfur diffusion
   Sulfur [extracellular space] ⇌ Sulfur [cytosol]
   Genes: none (spontaneous)

165. Taurine transport via ABC system, EC 3.6.3.36
   ATP [cytosol] + H2O [cytosol] + Taurine [extracellular space] → ADP [cytosol] + H+ [cytosol] + Phosphate [cytosol] + Taurine [cytosol]
   Genes: k141_274_20 or k141_274_21 or k141_274_22 or (k141_22_26 and k141_274_21) or (k141_22_25 and k141_22_26 and k141_22_28)

166. Thymidine transport in via proton symport
   H+ [extracellular space] + Thymidine [extracellular space] → H+ [cytosol] + Thymidine [cytosol]
   Genes: k141_157_18 or k141_161_26 or k141_230_29

167. Thiamine transport via ABC system
   ATP [cytosol] + H2O [cytosol] + Thiamin [extracellular space] → ADP [cytosol] + H+ [cytosol] + Phosphate [cytosol] + Thiamin [cytosol]
   Genes: k141_308_62

168. L threonine reversible transport via proton symport
   H+ [extracellular space] + L-Threonine [extracellular space] → H+ [cytosol] + L-Threonine [cytosol]
   Genes: k141_23_12

169. Trehalose  transport via ABC system
   ATP [cytosol] + H2O [cytosol] + Trehalose [extracellular space] → ADP [cytosol] + H+ [cytosol] + Phosphate [cytosol] + Trehalose [cytosol]
   Genes: (k141_207_54 and k141_248_8) or (k141_248_10 and k141_248_8)

170. Trehalose transport via PEP:Pyr PTS, EC 2.7.1.69
   Phosphoenolpyruvate [cytosol] + Trehalose [extracellular space] → Pyruvate [cytosol] + Alpha,alpha'-Trehalose 6-phosphate [cytosol]
   Genes: (k141_227_15 and k141_239_76) or (k141_252_11 and k141_315_14) or (k141_315_14 and k141_81_54)

171. L tryptophan reversible transport via proton symport
   H+ [extracellular space] + L-Tryptophan [extracellular space] → H+ [cytosol] + L-Tryptophan [cytosol]
   Genes: k141_23_12 or k141_306_2

172. Thiosulfate permease
   H+ [extracellular space] + Thiosulfate [extracellular space] → H+ [cytosol] + Thiosulfate [cytosol]
   Genes: k141_212_78

173. Thiosulfate transport via ABC system, EC 3.6.3.25
   ATP [cytosol] + H2O [cytosol] + Thiosulfate [extracellular space] → ADP [cytosol] + H+ [cytosol] + Phosphate [cytosol] + Thiosulfate [cytosol]
   Genes: (k141_306_45 and k141_308_118) or (k141_306_45 and k141_315_20) or (k141_308_117 and k141_308_118) or (k141_308_117 and k141_315_20) or (k141_0_19 and k141_315_19 and k141_315_20 and k141_315_21)

174. Tetradecanoate transport via proton symport
   H+ [periplasm] + Tetradecanoate (n-C14:0) [periplasm] → H+ [cytosol] + Tetradecanoate (n-C14:0) [cytosol]
   Genes: k141_147_13

175. Tetracyline/H+ Antiport
   H+ [extracellular space] + Tetracycline [cytosol] → H+ [cytosol] + Tetracycline [extracellular space]
   Genes: k141_228_35

176. L tyrosine reversible transport via proton symport
   H+ [extracellular space] + L-Tyrosine [extracellular space] → H+ [cytosol] + L-Tyrosine [cytosol]
   Genes: k141_23_12 or k141_306_2

177. Urate permease
   H+ [extracellular space] + Urate [extracellular space] → H+ [cytosol] + Urate [cytosol]
   Genes: k141_309_11

178. Uracil transport in via proton symport
   H+ [extracellular space] + Uracil [extracellular space] → H+ [cytosol] + Uracil [cytosol]
   Genes: k141_165_40 or k141_228_71 or k141_280_4 or k141_309_11

179. L-valine transport via ABC system
   ATP [cytosol] + H2O [cytosol] + L-Valine [extracellular space] → ADP [cytosol] + H+ [cytosol] + Phosphate [cytosol] + L-Valine [cytosol]
   Genes: k141_228_119 or k141_247_97 or k141_247_98 or k141_308_73 or (k141_202_113 and k141_202_114 and k141_202_115 and k141_202_116)

180. L valine reversible transport via proton symport
   H+ [extracellular space] + L-Valine [extracellular space] → H+ [cytosol] + L-Valine [cytosol]
   Genes: k141_293_15

181. Xanthine transport in via proton symport
   H+ [extracellular space] + Xanthine [extracellular space] → H+ [cytosol] + Xanthine [cytosol]
   Genes: k141_133_38 or k141_165_40 or k141_228_71 or k141_309_11

182. Xylotriose ABC transport
   ATP [cytosol] + H2O [cytosol] + Xylotriose [extracellular space] → ADP [cytosol] + H+ [cytosol] + Phosphate [cytosol] + Xylotriose [cytosol]
   Genes: k141_207_34

183. Oligo-xylan ABC transport
   ATP [cytosol] + H2O [cytosol] + Xylan (4 backbone units, 1 glcur side chain) [extracellular space] → ADP [cytosol] + H+ [cytosol] + Phosphate [cytosol] + Xylan (4 backbone units, 1 glcur side chain) [cytosol]
   Genes: k141_207_34 or (k141_152_7 and k141_161_11 and k141_242_11 and k141_242_6 and k141_242_7)

184. Xylobiose ABC transport
   ATP [cytosol] + H2O [cytosol] + Xylobiose [extracellular space] → ADP [cytosol] + H+ [cytosol] + Phosphate [cytosol] + Xylobiose [cytosol]
   Genes: k141_207_34

185. D-xylose transport via ABC system
   ATP [cytosol] + H2O [cytosol] + D-Xylose [extracellular space] → ADP [cytosol] + H+ [cytosol] + Phosphate [cytosol] + D-Xylose [cytosol]
   Genes: k141_207_34 or (k141_178_16 and k141_74_3) or (k141_152_7 and k141_161_11 and k141_242_11 and k141_242_6 and k141_242_7)

186. D-xylose transport in via proton symport
   H+ [extracellular space] + D-Xylose [extracellular space] → H+ [cytosol] + D-Xylose [cytosol]
   Genes: k141_13_30 or k141_305_32

187. Facilitated diffusion
   Folate [extracellular space] → Folate [cytosol]
   Genes: k141_271_9

188. Acetoin transport via ABC system
   R Acetoin [extracellular space] + ATP [cytosol] + H2O [cytosol] → R Acetoin [cytosol] + ADP [cytosol] + H+ [cytosol] + Phosphate [cytosol]
   Genes: k141_227_31 or (k141_148_5 and k141_308_87)

189. Acetoin efflux  via ABC system
   R Acetoin [cytosol] + ATP [cytosol] + H2O [cytosol] → R Acetoin [extracellular space] + ADP [cytosol] + H+ [cytosol] + Phosphate [cytosol]
   Genes: k141_148_5 and k141_308_87

190. Arginineornithine antiporter
   L-Arginine [extracellular space] + L Ornithine [cytosol] ⇌ L-Arginine [cytosol] + L Ornithine [extracellular space]
   Genes: k141_7_7

191. Ornithine transport in via proton symport
   H+ [extracellular space] + L Ornithine [extracellular space] → H+ [cytosol] + L Ornithine [cytosol]
   Genes: k141_7_7

192. Cadminum transport out via antiport
   Cadmium [cytosol] + H+ [extracellular space] + Potassium [extracellular space] → Cadmium [extracellular space] + H+ [cytosol] + Potassium [cytosol]
   Genes: k141_308_130

193. Potassium transport via uniport (facilitated diffusion)
   Potassium [extracellular space] ⇌ Potassium [cytosol]
   Genes: k141_152_2

194. NAKtr
   Potassium [cytosol] + Sodium [extracellular space] → Potassium [extracellular space] + Sodium [cytosol]
   Genes: k141_286_2

195. Potassium ABC transporter, EC 3.6.3.10, 3.6.3.12
   ATP [cytosol] + H2O [cytosol] + Potassium [extracellular space] → ADP [cytosol] + H+ [cytosol] + Potassium [cytosol] + Phosphate [cytosol]
   Genes: k141_283_49 or k141_283_50 or (k141_283_49 and k141_283_50) or (k141_283_48 and k141_283_49 and k141_283_50)

196. Ammonium transport out via K+ antiport
   Potassium [cytosol] + Ammonium [extracellular space] → Potassium [extracellular space] + Ammonium [cytosol]
   Genes: k141_253_10

197. Zinc transport out via antiport
   H+ [extracellular space] + Potassium [extracellular space] + Zinc [cytosol] → H+ [cytosol] + Potassium [cytosol] + Zinc [extracellular space]
   Genes: k141_308_130

198. Zinc transport via ABC system, EC 3.6.3.5
   ATP [cytosol] + H2O [cytosol] + Zinc [extracellular space] → ADP [cytosol] + H+ [cytosol] + Phosphate [cytosol] + Zinc [cytosol]
   Genes: k141_202_128 or k141_247_45 or k141_2_4 or (k141_156_75 and k141_247_45) or (k141_247_45 and k141_247_46) or (k141_247_45 and k141_2_6) or (k141_247_44 and k141_247_45 and k141_2_6) or (k141_17_2 and k141_202_136 and k141_202_137 and k141_202_138 and k141_202_139)

199. Choline transport via ABC system
   ATP [cytosol] + Choline [extracellular space] + H2O [cytosol] → ADP [cytosol] + Choline [cytosol] + H+ [cytosol] + Phosphate [cytosol]
   Genes: k141_72_14 or (k141_72_13 and k141_72_14) or (k141_72_14 and k141_72_15 and k141_81_22)

200. T00114b
   ATP [cytosol] + Choline [cytosol] + H2O [cytosol] → ADP [cytosol] + Choline [extracellular space] + H+ [cytosol] + Phosphate [cytosol]
   Genes: k141_72_14

201. Cobalt (Co+2) transport via diffusion (extracellular to cytoplasm)
   Co2+ [cytosol] ⇌ Co2+ [extracellular space]
   Genes: k141_0_16 or k141_84_50

202. Cobalt transport via ABC system
   ATP [cytosol] + Co2+ [extracellular space] + H2O [cytosol] → ADP [cytosol] + Co2+ [cytosol] + H+ [cytosol] + Phosphate [cytosol]
   Genes: k141_139_21 or k141_308_62 or (k141_271_9 and k141_297_10) or (k141_17_2 and k141_202_136 and k141_202_137 and k141_202_138 and k141_202_139)

203. Copper transport via ABC system, EC 3.6.3.4
   ATP [cytosol] + Copper [extracellular space] + H2O [cytosol] → ADP [cytosol] + Copper [cytosol] + H+ [cytosol] + Phosphate [cytosol]
   Genes: k141_280_33

204. Copper export via ATPase, EC 3.6.3.4
   ATP [cytosol] + Copper [cytosol] + H2O [cytosol] → ADP [cytosol] + Copper [extracellular space] + H+ [cytosol] + Phosphate [cytosol]
   Genes: k141_280_33

205. LACLt2
   L-Lactate [extracellular space] ⇌ L-Lactate [cytosol]
   Genes: k141_309_60

206. L LACt3
   H+ [extracellular space] + L-Lactate [cytosol] → H+ [cytosol] + L-Lactate [extracellular space]
   Genes: k141_8_19

207. Malate HNa lactate antiporter
   2 H+ [extracellular space] + L-Lactate [cytosol] + L-Malate [extracellular space] + Sodium [cytosol] → 2 H+ [cytosol] + L-Lactate [extracellular space] + L-Malate [cytosol] + Sodium [extracellular space]
   Genes: k141_144_29

208. Magnesium transport via ABC system, EC 3.6.3.2
   ATP [cytosol] + H2O [cytosol] + Magnesium [extracellular space] → ADP [cytosol] + H+ [cytosol] + Magnesium [cytosol] + Phosphate [cytosol]
   Genes: k141_252_9

209. Magnesium transport in/out via permease (no H+)
   Magnesium [cytosol] ⇌ Magnesium [extracellular space]
   Genes: k141_0_16 or k141_170_12 or k141_84_50

210. Manganese transport via ABC system, EC 3.6.3.35
   ATP [cytosol] + H2O [cytosol] + Manganese [extracellular space] → ADP [cytosol] + H+ [cytosol] + Manganese [cytosol] + Phosphate [cytosol]
   Genes: k141_102_14 or k141_247_45 or (k141_2_4 and k141_2_5) or (k141_247_45 and k141_2_3 and k141_2_5) or (k141_2_3 and k141_2_6 and k141_308_122)

211. T0034b, EC 3.6.3.35
   ATP [cytosol] + H2O [cytosol] + Manganese [cytosol] → ADP [cytosol] + H+ [cytosol] + Manganese [extracellular space] + Phosphate [cytosol]
   Genes: k141_247_46

212. Manganese transport in via proton symport
   H+ [extracellular space] + Manganese [extracellular space] → H+ [cytosol] + Manganese [cytosol]
   Genes: k141_157_16

213. Mn2t
   2 H+ [extracellular space] + Manganese [cytosol] → 2 H+ [cytosol] + Manganese [extracellular space]
   Genes: k141_157_16

214. Molybdate transport via ABC system, EC 3.6.3.29
   ATP [cytosol] + H2O [cytosol] + Molybdate [extracellular space] → ADP [cytosol] + H+ [cytosol] + Molybdate [cytosol] + Phosphate [cytosol]
   Genes: k141_308_117 or k141_308_118 or (k141_163_18 and k141_308_118) or (k141_306_45 and k141_308_118) or (k141_306_45 and k141_315_20) or (k141_308_117 and k141_308_118) or (k141_308_117 and k141_315_20) or (k141_308_118 and k141_308_119) or (k141_308_117 and k141_308_118 and k141_308_119)

215. T06232b, EC 3.6.3.29
   ATP [cytosol] + H2O [cytosol] + Molybdate [cytosol] → ADP [cytosol] + H+ [cytosol] + Molybdate [extracellular space] + Phosphate [cytosol]
   Genes: k141_163_18 and k141_308_118

216. Nickel transport via ABC system, EC 3.6.3.24
   ATP [cytosol] + H2O [cytosol] + Nickel [extracellular space] → ADP [cytosol] + H+ [cytosol] + Nickel [cytosol] + Phosphate [cytosol]
   Genes: k141_295_15 or (k141_161_11 and k141_202_138 and k141_207_35) or (k141_202_136 and k141_202_138 and k141_202_139 and k141_308_48) or (k141_17_2 and k141_202_136 and k141_202_137 and k141_202_138 and k141_202_139)

217. Nickel transport in/out via permease(noH+)
   Nickel [cytosol] ⇌ Nickel [extracellular space]
   Genes: k141_84_50

218. Nitrite transport in via proton symport, reversible
   H+ [extracellular space] + Nitrite [extracellular space] → H+ [cytosol] + Nitrite [cytosol]
   Genes: k141_165_35 or k141_202_30 or k141_60_12

219. Nitrite transport out via proton antiport
   H+ [extracellular space] + Nitrite [cytosol] → H+ [cytosol] + Nitrite [extracellular space]
   Genes: k141_202_30

220. D-ribose transport via ABC system, EC 3.6.3.17
   ATP [cytosol] + H2O [cytosol] + D-Ribose [extracellular space] → ADP [cytosol] + H+ [cytosol] + Phosphate [cytosol] + D-Ribose [cytosol]
   Genes: k141_202_109 or (k141_207_54 and k141_248_8) or (k141_74_3 and k141_74_4) or (k141_178_16 and k141_242_35 and k141_8_4) or (k141_202_108 and k141_202_110 and k141_248_8) or (k141_74_3 and k141_74_4 and k141_74_5) or (k141_74_2 and k141_74_3 and k141_74_4 and k141_74_5)

221. D ribose transport out via ABC system
   ATP [cytosol] + H2O [cytosol] + D-Ribose [cytosol] → ADP [cytosol] + H+ [cytosol] + Phosphate [cytosol] + D-Ribose [extracellular space]
   Genes: k141_74_2 and k141_74_3 and k141_74_4 and k141_74_5

Subsystem: Transport